Pathway: Sulfur cycle - Bacillus velezensis SQR9
KEGG pathway bamy01320
Organism: Bacillus velezensis SQR9 (Prokaryotes > Bacteria > Bacilli > Bacillus)
The steps and any description are KEGG's general ones. This genome's genes are matched to them by orthology.
Class: Pathway map

Sulfur is one of the six most common chemical elements CHNOPS that constitute living organisms. This map shows a biogeochemical cycle of sulfur compounds and how different microorganisms are responsible for chemical transformations under different environments including atmospheric, hydrospheric and lithospheric environments. Details of chemical reactions and responsible enzymes are shown in map00920 for Sulfur metabolism. Here chemical transformations are represented by KEGG modules, including sulfur reduction from elemental sulfur to hydrogen sulfide by sulfur-reducing bacteria and archaea, sulfide oxidation from hydrogen sulfide to elemental sulfur by sulfur-oxidizing phototrophs, sulfur oxidataion from thiosulfate to sulfate by sulfur-oxidizing chemotrophs, dissimilatory sulfate reduction by sulfate-reducing bacteria and archaea, and assimilatory sulfate reduction by both prokaryotes and eukaryotes excluding animals.

Assimilatory sulfate reduction, sulfate => H2S (module M00176, complete in this genome):
1) Sulfate => Adenylyl sulfate. ATP + Sulfate <=> Diphosphate + Adenylyl sulfate (R00529, EC 2.7.7.4). Catalysed by sulfate adenylyltransferase: sat (V529_14980).
2) Adenylyl sulfate => 3'-Phosphoadenylyl sulfate. ATP + Adenylyl sulfate <=> ADP + 3'-Phosphoadenylyl sulfate (R00509, EC 2.7.1.25). Catalysed by adenylylsulfate kinase: cysC (V529_14990).
3) 3'-Phosphoadenylyl sulfate => Sulfite. Thioredoxin + 3'-Phosphoadenylyl sulfate <=> Thioredoxin disulfide + Sulfite + Adenosine 3',5'-bisphosphate (R02021, EC 1.8.4.8). Catalysed by phosphoadenosine phosphosulfate reductase: cysH (V529_14960).
4) Sulfite => Hydrogen sulfide. Hydrogen sulfide + 3 NADP+ + 3 H2O <=> Sulfite + 3 NADPH + 3 H+ (R00858, EC 1.8.1.2). Catalysed by sulfite reductase (NADPH) flavoprotein alpha-component: yvgR (V529_33230); sulfite reductase (NADPH) hemoprotein beta-component: yvgQ (V529_33220).

Further reactions:
- Hydrogen sulfide => L-Cysteine. O-Acetyl-L-serine + Hydrogen sulfide <=> L-Cysteine + Acetate (R00897, EC 2.5.1.47). Catalysed by cysteine synthase: cysK (V529_00750), ytkP (V529_29910).

Modules complete in this genome:
- Cysteine biosynthesis, serine => cysteine (M00021)
- Assimilatory sulfate reduction, sulfate => H2S (M00176)
